One subsystem of PlantCoreMetabolism v2.0.0 (ljs1002/A-role-for-fermentation-in-aerobic-conditions-as-revealed-by-computational-analysis), a genome-scale metabolic model of an organism or community that the file does not name: 3 reactions.

reaction | equation | compartment | EC | gene rule | PMID
CATAL-RXN:Catalase | 2 HYDROGEN-PEROXIDE -> 2 H2O + OXYGEN-MOLECULE | peroxisome | 1.11.1.6 | - | -
SUPEROX-DISMUT-RXN:Superoxide dismutase | 2 SUPER-OXIDE + 2 H+ -> HYDROGEN-PEROXIDE + OXYGEN-MOLECULE | plastid | 1.15.1.1 | - | -
SUPEROX-DISMUT-RXN:Superoxide dismutase | 2 SUPER-OXIDE + 2 H+ -> OXYGEN-MOLECULE + HYDROGEN-PEROXIDE | cytoplasm | 1.15.1.1 | - | -

Subsystem: removalofsuperoxideradicals